Cardiolipin Biosynthesis CL(22:5(4Z,7Z,10Z,13Z,16Z)/22:6(4Z,7Z,10Z,13Z,16Z,19Z)/22:5(4Z,7Z,10Z,13Z,16Z)/20:5(5Z,8Z,11Z,14Z,17Z)) (SMP0287687)

Organism: Homo sapiens
Category: Metabolite Pathway / Metabolic

Reactions among these elements:
1. Dihydroxyacetone phosphate + NADH => Glycerol 3-phosphate + NAD; catalyst: Glycerol-3-phosphate dehydrogenase [NAD(+)], cytoplasmic (GPD1)
2. Osbondoyl-CoA + Glycerol 3-phosphate => Coenzyme A + LysoPA(22:5(4Z,7Z,10Z,13Z,16Z)/0:0); catalyst: Glycerol-3-phosphate acyltransferase (GPAM)
3. LysoPA(22:5(4Z,7Z,10Z,13Z,16Z)/0:0) + Docosahexaenoyl-CoA => PA(22:5(4Z,7Z,10Z,13Z,16Z)/22:6(4Z,7Z,10Z,13Z,16Z,19Z)) + Coenzyme A; catalyst: 1-Acyl-sn-glycerol-3-phosphate acyltransferase epsilon (AGPAT5)
4. Cytidine triphosphate + PA(22:5(4Z,7Z,10Z,13Z,16Z)/22:6(4Z,7Z,10Z,13Z,16Z,19Z)) => Pyrophosphate + CDP-DG(22:5(4Z,7Z,10Z,13Z,16Z)/22:6(4Z,7Z,10Z,13Z,16Z,19Z)); catalyst: Phosphatidate cytidylyltransferase 2 (CDS2)
5. CDP-DG(22:5(4Z,7Z,10Z,13Z,16Z)/22:6(4Z,7Z,10Z,13Z,16Z,19Z)) + Glycerol 3-phosphate => PGP(22:5(4Z,7Z,10Z,13Z,16Z)/22:6(4Z,7Z,10Z,13Z,16Z,19Z)) + Cytidine monophosphate; catalyst: CDP-diacylglycerol--glycerol-3-phosphate 3-phosphatidyltransferase, mitochondrial (PGS1)

Proteins:
Glycerol-3-phosphate dehydrogenase [NAD(+)], cytoplasmic (GPD1, P21695); 1-Acyl-sn-glycerol-3-phosphate acyltransferase epsilon (AGPAT5, Q9NUQ2); Phosphatidate cytidylyltransferase 2 (CDS2, O95674); CDP-diacylglycerol--glycerol-3-phosphate 3-phosphatidyltransferase, mitochondrial (PGS1, Q32NB8); Phosphatidylglycerophosphatase and protein-tyrosine phosphatase 1 (PTPMT1, Q8WUK0); Cardiolipin synthase (CRLS1, Q9UJA2); Glycerol-3-phosphate acyltransferase

Genes in the diagram:
GPAM

Metabolites:
CDP-DG(22:5(4Z,7Z,10Z,13Z,16Z)/22:6(4Z,7Z,10Z,13Z,16Z,19Z)); Coenzyme A; Cytidine monophosphate; Cytidine triphosphate; Dihydroxyacetone phosphate; Docosahexaenoyl-CoA; Glycerol 3-phosphate; Hydrogen Ion; LysoPA(22:5(4Z,7Z,10Z,13Z,16Z)/0:0); NAD; NADH; Osbondoyl-CoA; PA(22:5(4Z,7Z,10Z,13Z,16Z)/22:6(4Z,7Z,10Z,13Z,16Z,19Z)); PG(16:0/16:0); PGP(22:5(4Z,7Z,10Z,13Z,16Z)/22:6(4Z,7Z,10Z,13Z,16Z,19Z)); Phosphate; Pyrophosphate; Water

Summary:
Cardiolipin (CL) is an important component of the inner mitochondrial membrane where it constitutes about 20% of the total lipid composition. It is essential for the optimal function of numerous enzymes that are involved in mitochondrial energy metabolism (Wikipedia). Cardiolipin biosynthesis occurs mainly in the mitochondria, but there also exists an alternative synthesis route for CDP-diacylglycerol that takes place in the endoplasmic reticulum. This second route may supplement this pathway. All membrane-localized enzymes are coloured dark green in the image. First, dihydroxyacetone phosphate (or glycerone phosphate) from glycolysis is used by the cytosolic enzyme glycerol-3-phosphate dehydrogenase [NAD(+)] to synthesize sn-glycerol 3-phosphate. Second, the mitochondrial outer membrane enzyme glycerol-3-phosphate acyltransferase esterifies an acyl-group to the sn-1 position of sn-glycerol 3-phosphate to form 1-acyl-sn-glycerol 3-phosphate (lysophosphatidic acid or LPA). Third, the enzyme 1-acyl-sn-glycerol-3-phosphate acyltransferase converts LPA into phosphatidic acid (PA or 1,2-diacyl-sn-glycerol 3-phosphate) by esterifying an acyl-group to the sn-2 position of the glycerol backbone. PA is then transferred to the inner mitochondrial membrane to continue cardiolipin synthesis. Fourth, magnesium-dependent phosphatidate cytidylyltransferase catalyzes the conversion of PA into CDP-diacylglycerol. Fifth, CDP-diacylglycerol--glycerol-3-phosphate 3-phosphatidyltransferase synthesizes phosphatidylglycerophosphate (PGP). Sixth, phosphatidylglycerophosphatase and protein-tyrosine phosphatase dephosphorylates PGP to form phosphatidylglycerol (PG). Last, cardiolipin synthase catalyzes the synthesis of cardiolipin by transferring a phosphatidyl group from a second CDP-diacylglycerol to PG. It requires a divalent metal cation cofactor.

References:
PMID 16678169, PMID 21173190, PMID 22409430, PMID 18238778, PMID 24549054, PMID 7772607, PMID 14702039, PMID 17974005